# Cardiolipin Biosynthesis CL(10:0/i-21:0/i-21:0/24:0) (SMP0182376, PW184068)

Organism: Homo sapiens
Category: Metabolite Pathway / Metabolic

## Description
Cardiolipin (CL) is an important component of the inner mitochondrial membrane where it constitutes about 20% of the total lipid composition. It is essential for the optimal function of numerous enzymes that are involved in mitochondrial energy metabolism (Wikipedia). Cardiolipin biosynthesis occurs mainly in the mitochondria, but there also exists an alternative synthesis route for CDP-diacylglycerol that takes place in the endoplasmic reticulum. This second route may supplement this pathway. All membrane-localized enzymes are coloured dark green in the image. First, dihydroxyacetone phosphate (or glycerone phosphate) from glycolysis is used by the cytosolic enzyme glycerol-3-phosphate dehydrogenase [NAD(+)] to synthesize sn-glycerol 3-phosphate. Second, the mitochondrial outer membrane enzyme glycerol-3-phosphate acyltransferase esterifies an acyl-group to the sn-1 position of sn-glycerol 3-phosphate to form 1-acyl-sn-glycerol 3-phosphate (lysophosphatidic acid or LPA). Third, the enzyme 1-acyl-sn-glycerol-3-phosphate acyltransferase converts LPA into phosphatidic acid (PA or 1,2-diacyl-sn-glycerol 3-phosphate) by esterifying an acyl-group to the sn-2 position of the glycerol backbone. PA is then transferred to the inner mitochondrial membrane to continue cardiolipin synthesis. Fourth, magnesium-dependent phosphatidate cytidylyltransferase catalyzes the conversion of PA into CDP-diacylglycerol. Fifth, CDP-diacylglycerol--glycerol-3-phosphate 3-phosphatidyltransferase synthesizes phosphatidylglycerophosphate (PGP). Sixth, phosphatidylglycerophosphatase and protein-tyrosine phosphatase dephosphorylates PGP to form phosphatidylglycerol (PG). Last, cardiolipin synthase catalyzes the synthesis of cardiolipin by transferring a phosphatidyl group from a second CDP-diacylglycerol to PG. It requires a divalent metal cation cofactor.

## References
PMID 16678169, PMID 21173190, PMID 22409430, PMID 18238778, PMID 16460752, PMID 24549054, PMID 7772607, PMID 14702039, PMID 17974005